Glycine, serine, alanine, and threonine metabolism in Escherichia coli P0304777 11
Subsystem of AGORA2 Escherichia coli P0304777 11, a genome-scale metabolic model of Escherichia coli P0304777 11, version 2.01. It holds 22 reactions and 29 genes.

- ammonioacetone + H2O + O2 -> Hydrogen peroxide + methylglyoxal + Ammonium in the cytosol. Aminoacetone:Oxygen Oxidoreductase (Deaminating) (Flavin-Containing) (EC 1.4.3.21, 1.4.3.4, 1.4.3.6), encoded by ECP030477711_RS09235.
- L-aspartate + ATP -> 4-Phospho-L-aspartate + ADP in the cytosol. aspartate kinase, irreversible, encoded by 1116172.3.4624.peg or 1116172.3.4713.peg or 1116172.3.5140.peg.
- L-Aspartate 4-semialdehyde + NADP+ + phosphate <-> 4-Phospho-L-aspartate + H+ + NADPH in the cytosol. aspartate-semialdehyde dehydrogenase (EC 1.2.1.11), encoded by 1116172.3.2808_2.peg or 1116172.3.4024_2.peg.
- Choline + NAD+ -> betaine aldehyde + H+ + NADH in the cytosol. choline dehydrogenase (EC 1.1.1.-, 1.1.1.1), encoded by ECP030477711_RS03430.
- betaine aldehyde + H2O + NAD+ -> glycine betaine + 2 H+ + NADH in the cytosol. betaine-aldehyde dehydrogenase (EC 1.2.1.8), encoded by ECP030477711_RS03435.
- betaine aldehyde + H2O + NADP+ -> glycine betaine + 2 H+ + NADPH in the cytosol. betaine-aldehyde dehydrogenase (EC 1.2.1.8), encoded by ECP030477711_RS03435.
- L-homoserine + NAD+ <-> L-Aspartate 4-semialdehyde + H+ + NADH in the cytosol. homoserine dehydrogenase (NADH) (EC 1.1.1.3), encoded by 1116172.3.4624_1.peg or 1116172.3.5140_1.peg.
- L-homoserine + NADP+ <-> L-Aspartate 4-semialdehyde + H+ + NADPH in the cytosol. homoserine dehydrogenase (NADPH) (EC 1.1.1.3), encoded by 1116172.3.4624.peg or 1116172.3.5140.peg.
- ATP + L-homoserine -> ADP + H+ + O-phosphonato-L-homoserine(2-) in the cytosol. homoserine kinase (EC 2.7.1.39), encoded by 1116172.3.5141_6.peg.
- H2O + O-phosphonato-L-homoserine(2-) -> phosphate + L-threonine in the cytosol. Threonine Synthase (EC 4.2.3.1), encoded by 1116172.3.5142.peg.
- L-threonine -> Acetaldehyde + Glycine in the cytosol. Threonine aldolase, encoded by 1116172.3.1288.peg.
- Glycine + H+ + Lipoylprotein -> S-Aminomethyldihydrolipoylprotein + CO2 in the cytosol. glycine-cleavage complex (EC 1.4.4.2), encoded by ECP030477711_RS17565.
- S-Aminomethyldihydrolipoylprotein + 5,6,7,8-Tetrahydrofolate -> Dihydrolipolprotein + 5,10-Methylenetetrahydrofolate + Ammonium in the cytosol. glycine cleavage complex (EC 2.1.2.10), encoded by ECP030477711_RS17575 and ECP030477711_RS17570.
- Dihydrolipolprotein + NAD+ -> H+ + Lipoylprotein + NADH in the cytosol. glycine-cleavage complex (EC 1.8.1.4), encoded by ECP030477711_RS02510 or (ECP030477711_RS17570 and ECP030477711_RS17565) or (unknown gene and ECP030477711_RS17570 and unknown gene).
- L-serine + 5,6,7,8-Tetrahydrofolate <-> Glycine + H2O + 5,10-Methylenetetrahydrofolate in the cytosol. Glycine Hydroxymethyltransferase, Reversible (EC 2.1.2.1), encoded by 1116172.3.3026.peg.
- Acetyl-CoA + Glycine <-> L-2-amino-3-oxobutanoic acid + CoA in the cytosol. glycine C-acetyltransferase (EC 2.3.1.29), encoded by 1116172.3.3583_5.peg or 1116172.3.4240_4.peg.
- NAD+ + L-threonine -> L-2-amino-3-oxobutanoic acid + H+ + NADH in the cytosol. L-threonine dehydrogenase (EC 1.1.1.103), encoded by 1116172.3.4239.peg.
- L-threonine -> 2-Oxobutanoate + Ammonium in the cytosol. L-Threonine Deaminase (EC 4.3.1.19), encoded by 1116172.3.3759_2.peg or 1116172.3.4451_3.peg.
- 3-Phospho-D-glycerate + NAD+ <-> 3-phosphonatooxypyruvate(3-) + H+ + NADH in the cytosol. 3-Phospho-D-glycerateNAD+ 2-oxidoreductase (EC 1.1.1.95), encoded by 1116172.3.1496.peg or 1116172.3.3493.peg.
- 3-phosphonatooxypyruvate(3-) + L-glutamate -> 2-Oxoglutarate + O-Phospho-L-serine in the cytosol. Phosphoserine Transaminase (EC 2.6.1.52), encoded by 1116172.3.1327_2.peg.
- H2O + O-Phospho-L-serine -> phosphate + L-serine in the cytosol. Phosphoserine Phosphatase (L-Serine) (EC 3.1.3.3), encoded by 1116172.3.3035_6.peg or 1116172.3.5124_4.peg.
- D-serine -> Ammonium + Pyruvate in the cytosol. d_Serine deaminase (EC 4.3.1.18), encoded by ECP030477711_RS14335.